# Degradation of aromatic compounds - Desulfovibrio piger
KEGG pathway dpg01220
Organism: Desulfovibrio piger (Prokaryotes > Bacteria > Thermodesulfobacteriota > Desulfovibrio)
The steps and any description are KEGG's general ones. This genome's genes are matched to them by orthology.
Only part of this genome's gene assignments is listed here.
Class: Pathway map

Reactions:
* 2-Carboxy-2,5-dihydro-5-oxofuran-2-acetate => 2-Oxo-2,3-dihydrofuran-5-acetate. 2-Carboxy-2,5-dihydro-5-oxofuran-2-acetate <=> 2-Oxo-2,3-dihydrofuran-5-acetate + CO2 (R03470, EC 4.1.1.44). Catalysed by 4-carboxymuconolactone decarboxylase: DESPIGER_0516, DESPIGER_1168.
* Phenol => 4-Hydroxybenzoate. 4-Hydroxybenzoate <=> Phenol + CO2 (R01238, EC 4.1.1.61). Catalysed by flavin prenyltransferase: DESPIGER_0993, DESPIGER_1186.
